# De Novo Triacylglycerol Biosynthesis TG(20:4(5Z,8Z,11Z,14Z)/20:3(8Z,11Z,14Z)/20:4(5Z,8Z,11Z,14Z)) (SMP0160784)

Organism: Bos taurus
Category: Metabolite Pathway / Metabolic
Propagated by homology from SMP0035275

## Reactions among these elements
1. Dihydroxyacetone phosphate + NADH => Glycerol 3-phosphate + NAD; catalysed by Glycerol-3-phosphate dehydrogenase [NAD(+)], cytoplasmic (GPD1)
2. Arachidonyl-CoA + Glycerol 3-phosphate => Coenzyme A + LysoPA(20:4(5Z,8Z,11Z,14Z)/0:0); catalysed by Glycerol-3-phosphate acyltransferase (GNPAT)
3. LysoPA(20:4(5Z,8Z,11Z,14Z)/0:0) + Dihomo-γ-Linolenoyl-CoA => Coenzyme A + PA(20:4(5Z,8Z,11Z,14Z)/20:3(8Z,11Z,14Z)); catalysed by 1-Acyl-sn-glycerol-3-phosphate acyltransferase
4. PA(20:4(5Z,8Z,11Z,14Z)/20:3(8Z,11Z,14Z)) + Water => DG(20:4(5Z,8Z,11Z,14Z)/20:3(8Z,11Z,14Z)/0:0) + Phosphate; catalysed by Phosphatidate phosphatase
5. DG(20:4(5Z,8Z,11Z,14Z)/20:3(8Z,11Z,14Z)/0:0) + Arachidonyl-CoA => TG(20:4(5Z,8Z,11Z,14Z)/20:3(8Z,11Z,14Z)/20:4(5Z,8Z,11Z,14Z)) + Coenzyme A; catalysed by Diacylglycerol O-acyltransferase

## Proteins
Glycerol-3-phosphate dehydrogenase [NAD(+)], cytoplasmic (GPD1, Q5EA88)

## Metabolites
Arachidonyl-CoA; Coenzyme A; DG(20:4(5Z,8Z,11Z,14Z)/20:3(8Z,11Z,14Z)/0:0); Dihomo-γ-Linolenoyl-CoA; Dihydroxyacetone phosphate; Glycerol 3-phosphate; Hydrogen Ion; LysoPA(20:4(5Z,8Z,11Z,14Z)/0:0); NAD; NADH; PA(20:4(5Z,8Z,11Z,14Z)/20:3(8Z,11Z,14Z)); Phosphate; TG(20:4(5Z,8Z,11Z,14Z)/20:3(8Z,11Z,14Z)/20:4(5Z,8Z,11Z,14Z)); Water

## Description
A triglyceride (TG, triacylglycerol, TAG, or triacylglyceride) is an ester derived from glycerol and three fatty acids. Triglycerides are the main constituents of body fat in humans and other animals, as well as vegetable fat. They are also present in the blood to enable the bidirectional transference of adipose fat and blood glucose from the liver, and are a major component of human skin oils. (Wikipedia) De novo biosynthesis of triglycerides is also known as the phosphatidic acid pathway, and it is mainly associated with the liver and adipose tissue. All membrane-localized enzymes are coloured dark green in the image. First, dihydroxyacetone phosphate (or glycerone phosphate) from glycolysis is used by the cytosolic enzyme glycerol-3-phosphate dehydrogenase [NAD(+)] to synthesize sn-glycerol 3-phosphate. Second, the mitochondrial outer membrane enzyme glycerol-3-phosphate acyltransferase esterifies an acyl-group to the sn-1 position of sn-glycerol 3-phosphate to form 1-acyl-sn-glycerol 3-phosphate (lysophosphatidic acid or LPA). The next three steps are localized to the endoplasmic reticulum membrane. The enzyme 1-acyl-sn-glycerol-3-phosphate acyltransferase converts LPA into phosphatidic acid (1,2-diacyl-sn-glycerol 3-phosphate) by esterifying an acyl-group to the sn-2 position of the glycerol backbone. Next, magnesium-dependent phosphatidate phosphatase catalyzes the conversion of phosphatidic acid into diacylglycerol. Last, the enzyme diacylglycerol O-acyltransferase synthesizes triacylglycerol from diacylglycerol and a fatty acyl-CoA.

## References
PMID 16305752, PMID 16276094, PMID 11860120, PMID 19393038, PMID 11827942, PMID 12077321